Pseudoflavonifractor capillosus strain ATCC 29799 (cgj-tang/MAMBO_MCMC_run): Methionine Metabolism
Organism: Pseudoflavonifractor capillosus ATCC 29799
4 reactions and 6 genes.
The model file names no subsystems; reactions are grouped by the subsystem or pathway that their identifiers have in BiGG, VMH, KEGG or MetaCyc, so a group may be only a fragment of its pathway.

1. O-acetylhomoserine (thiol)-lyase (AHSERL2), EC 2.5.1.49
   O-Acetyl-L-homoserine + Hydrogen sulfide => acetate + H+ + L-homocysteine  (cytosol)
   Genes: 411467.6.peg.2770

2. homoserine O-succinyltransferase (HSST), EC 2.3.1.46
   L-homoserine + Succinyl-CoA => CoA + O-Succinyl-L-homoserine  (cytosol)
   Genes: 0000000.0.peg.2461

3. O-succinylhomoserine lyase (H2S), irreversible (SHSL2), EC 4.2.99.9
   Hydrogen sulfide + O-Succinyl-L-homoserine => H+ + L-homocysteine + Succinate  (cytosol)
   Genes: 0000000.0.peg.2770

4. methionine adenosyltransferase (METAT), EC 1.1.1.40
   ATP + H2O + L-methionine => S-Adenosyl-L-methionine + phosphate + Diphosphate  (cytosol)
   Genes: 0000000.0.peg.1414 or 0000000.0.peg.2971 or 0000000.0.peg.719